Pyruvate metabolism in Homo sapiens
Subsystem of Model Exported from COBRA Toolbox (Bhagyasri20/Bhagya-sri_projects), a genome-scale metabolic model of Homo sapiens. It holds 29 reactions and 42 genes.

1. Acetyl Coenzyme A Hydrolase (ACOAHi), EC 3.1.2.1
   H2O + Acetyl Coenzyme A => H+ + CoA + Acetate  (cytoplasm)
   Genes: ACOT12
   Evidence: PMID 16951743, 16951744, 6109001
   Note: NCD. measured in rat brain; 78.7 % identical enzyme cloned from human liver cDNA

2. Acetone Monooxygenase (ACTNMO)
   Oxygen + H+ + NADPH + Acetone => H2O + NADP+ + Hydroxyacetone  (cytoplasm)
   Genes: CYP2E1
   Evidence: PMID 1537826, 16037240, 8853285

3. Acetol Monooxygenase (ACTLMO)
   Oxygen + H+ + NADPH + Hydroxyacetone => 2 H2O + NADP+ + Methylglyoxal  (cytoplasm)
   Genes: CYP2E1
   Evidence: PMID 1537826, 16037240, 8853285

4. Aldose Reductase (Methylglyoxal) (ALR2), EC 1.1.1.21
   H+ + NADPH + Methylglyoxal => NADP+ + Hydroxyacetone  (cytoplasm)
   Genes: AKR1A1 or AKR7A2 or AKR1A1 or AKR1B1
   Evidence: PMID 12071861, 1537826, 9823300

5. Aldose Reductase (Acetol) (ALR3), EC 1.1.1.21
   H+ + NADPH + Hydroxyacetone => NADP+ + (S)-Propane-1,2-Diol  (cytoplasm)
   Genes: AKR1A1 or AKR7A2 or AKR1A1 or AKR1B1
   Evidence: PMID 12071861, 1537826, 9823300

6. Alcohol Dehydrogenase (L-1, 2-Propanediol) (ALCD21_L), EC 1.1.1.1
   NAD+ + (S)-Propane-1,2-Diol => H+ + NADH + (S)-Lactaldehyde  (cytoplasm)
   Genes: ADH6 or ADH1B or (ADH1B and ADH1A) or ADH5 or ADH1C or PTGR3 or ADHFE1 or ADH4 or ADH1A or (ADH1C and ADH1A) or PTGR3 or (ADH1B and ADH1C) or ADH7
   Evidence: PMID 15987839, 2296157

7. Alcohol Dehydrogenase (L-Lactaldehyde) (ALCD22_L), EC 1.1.1.21, 1.1.1.6, 1.1.1.78
   NAD+ + (S)-Lactaldehyde => H+ + NADH + Methylglyoxal  (cytoplasm)
   Genes: ADH1C or ADHFE1 or (ADH1C and ADH1A) or ADH4 or ADH6 or PTGR3 or (ADH1B and ADH1A) or ADH5 or ADH1A or ADH1B or PTGR3 or ADH7 or (ADH1B and ADH1C)
   Evidence: PMID 15987839, 2296157

8. Lactoylglutathione Lyase (LGTHL), EC 4.4.1.5
   Methylglyoxal + Reduced Glutathione => (R)-S-Lactoylglutathionate  (cytoplasm)
   Genes: GLO1
   Evidence: PMID 7684374, 8449929

9. D-Lactaldehyde:NAD+ Oxidoreductase (Glutathione-Formylating) (LALDO), EC 1.1.1.1
   NAD+ + (R)-Lactaldehyde + Reduced Glutathione <=> H+ + NADH + (R)-S-Lactoylglutathionate  (cytoplasm)
   Genes: ADH5
   Note: EC 1.2.1.1 NCD

10. Hydroxyacylglutathione Hydrolase (GLYOX), EC 3.1.2.6
   H2O + (R)-S-Lactoylglutathionate => H+ + Reduced Glutathione + (R)-Lactate  (cytoplasm)
   Genes: HAGH or HAGHL or HAGHL
   Evidence: PMID 15117945, 8550579

11. D-Lactate Dehydrogenase (LDH_D), EC 1.1.1.28
   NAD+ + (R)-Lactate <=> H+ + Pyruvate + NADH  (cytoplasm)
   Genes: LDHD or LDHD
   Evidence: PMID 11955284, 12127981
   Note: See also LDL_L. D-lactate metabolism measured in rat mitochondria; probably depend on D-LDH activity in matrix plus transport activity across mitochondrial membrane; putative human D-LDH cloned ; D-lactate formed in nanomolar concentrations via the methylglyoxal pathway; D- -hydroxy acid dehydrogenase (EC 1.1.99.6)

12. (R)-Lactate:Ferricytochrome-C 2-Oxidoreductase (HMR_3859), EC 1.1.2.4
   2 Ferricytochrome C [mitochondrion] + (R)-Lactate [cytoplasm] => 2 H+ [cytoplasm] + Pyruvate [cytoplasm] + 2 Ferrocytochrome C [mitochondrion]
   Genes: LDHD or CYB5D1
   KEGG R00197

13. Glyoxylate Reductase (NADP+) (HMR_8501), EC 1.1.1.79, 1.1.1.81
   H+ + NADPH + Methylglyoxal => NADP+ + (R)-Lactaldehyde  (cytoplasm)
   Genes: GRHPR

14. Alcohol Dehydrogenase (D-Lactaldehyde) (ALCD22_D), EC 1.1.1.78
   NAD+ + (R)-Lactaldehyde => H+ + NADH + Methylglyoxal  (cytoplasm)
   Genes: ADH1C or ADHFE1 or (ADH1C and ADH1A) or ADH4 or ADH6 or PTGR3 or (ADH1B and ADH1A) or ADH5 or ADH1A or ADH1B or PTGR3 or ADH7 or (ADH1B and ADH1C)
   Evidence: PMID 15987839, 2296157

15. Lactaldehyde Dehydrogenase (LCADi_D), EC 1.2.1.21
   H2O + NAD+ + (R)-Lactaldehyde => 2 H+ + NADH + (R)-Lactate  (cytoplasm)
   Genes: ALDH3A1 or ALDH9A1 or ALDH1A2 or ALDH3A2 or ALDH3B2 or ALDH1A2 or ALDH3B1 or ALDH1A1 or ALDH1A2 or ALDH7A1 or ALDH1A3
   Evidence: PMID 15987839, 2296157, 6487654
   Note: JLR- added irreversible form of LCAD

16. Propane-1, 2-Diol:NADP+ 1-Oxidoreductase (PPDOy), EC 1.1.1.21
   H+ + NADPH + (R)-Lactaldehyde => NADP+ + (R)-Propane-1,2-Diol  (cytoplasm)
   Genes: AKR7A2 or AKR1B1 or AKR1A1 or AKR1A1
   Evidence: PMID 12071861, 1537826, 9823300

17. Alcohol Dehydrogenase (D-1, 2-Propanediol) (ALCD21_D), EC 1.1.1.1
   NAD+ + (R)-Propane-1,2-Diol => H+ + NADH + (R)-Lactaldehyde  (cytoplasm)
   Genes: ADH4 or PTGR3 or ADH1B or ADH5 or ADH7 or (ADH1B and ADH1A) or ADH1A or ADH6 or ADHFE1 or (ADH1B and ADH1C) or (ADH1C and ADH1A) or PTGR3 or ADH1C
   Evidence: PMID 15987839, 2296157

18. Lactaldehyde Dehydrogenase (LCADi), EC 1.2.1.21
   H2O + NAD+ + (S)-Lactaldehyde => 2 H+ + NADH + (S)-Lactate  (cytoplasm)
   Genes: ALDH3A1 or ALDH9A1 or ALDH1A2 or ALDH3A2 or ALDH3B2 or ALDH1A2 or ALDH3B1 or ALDH1A1 or ALDH1A2 or ALDH7A1 or ALDH1A3
   Evidence: PMID 15987839, 2296157, 6487654
   Note: JLR- added irreversible form of LCAD

19. L-Lactate Dehydrogenase, Cytosolic/Mitochondrial (L_LACDcm), EC 3.7.1.3
   2 Ferricytochrome C [mitochondrion] + (S)-Lactate [cytoplasm] => 2 H+ [cytoplasm] + Pyruvate [cytoplasm] + 2 Ferrocytochrome C [mitochondrion]
   Genes: CYB5D1
   Evidence: PMID 18831974
   Note: NCD/TDV. This reaction exists in yeast, but no evidence could be found this exists in humans. However, there may be intramitochondrial lactate dehydrogenase and lactate transport into mitochondria

20. Propane-1, 2-Diol:NAD+ 1-Oxidoreductase (HMR_3855), EC 1.1.1.21
   H+ + NADPH + (S)-Lactaldehyde => NADP+ + (R)-Propane-1,2-Diol  (cytoplasm)
   Genes: AKR1B1 or AKR1B10
   KEGG R02577

21. Hydroxyacylglutathione Hydrolase, Mitochondrial (GLYOXm), EC 3.1.2.6
   H2O + (R)-S-Lactoylglutathionate => H+ + (R)-Lactate + Reduced Glutathione  (mitochondrion)
   Genes: HAGH
   Evidence: PMID 15117945, 8550579

22. Lactaldehyde Dehydrogenase, Mitochondrial (LCADim), EC 1.2.1.3
   H2O + NAD+ + (S)-Lactaldehyde => 2 H+ + NADH + (S)-Lactate  (mitochondrion)
   Genes: ALDH6A1 or ALDH5A1 or ALDH4A1 or ALDH18A1 or ALDH2 or ALDH5A1 or ALDH1B1 or ALDH4A1
   Evidence: PMID 15987839, 2296157, 6487654

23. L-Lactate Dehydrogenase (LDH_Lm), EC 1.1.1.27
   NAD+ + (S)-Lactate <=> H+ + NADH + Pyruvate  (mitochondrion)
   Genes: LDHA or LDHB or LDHD
   Evidence: PMID 15987839, 9927705
   Note: This follows the convention of L-LACtm Also see LDL_D.

24. Pyruvate Carboxylase (PCm), EC 6.4.1.1
   Pyruvate + ATP + Bicarbonate => H+ + ADP + Orthophosphate + Oxaloacetate  (mitochondrion)
   Genes: PC or PC
   Evidence: PMID 6548474
   Note: TV Metabolism at a glance

25. Malic Enzyme (NAD), Mitochondrial (ME1m), EC 1.1.1.40
   NAD+ + (S)-Malate => NADH + CO2 + Pyruvate  (mitochondrion)
   Genes: ME2

26. Malic Enzyme (NADP) (ME2), EC 1.1.1.40
   NADP+ + (S)-Malate => Pyruvate + NADPH + CO2  (cytoplasm)
   Genes: ME1
   Evidence: PMID 1993674

27. Malic Enzyme (NADP), Mitochondrial (ME2m), EC 1.1.1.40
   NADP+ + (S)-Malate => NADPH + CO2 + Pyruvate  (mitochondrion)
   Genes: ME2 or ME3
   Evidence: PMID 1993674

28. Acetyl Coenzyme A Hydrolase (r0062), EC 3.1.2.1
   H2O + Acetyl Coenzyme A => H+ + CoA + Acetate  (mitochondrion)
   Genes: ACOT12
   Evidence: PMID 11322891, 12545200, 16951743, 34392, 6151837, 7696329

29. Transport Reaction (r0818)
   Deoxyuridine-5'-Monophosphate [mitochondrion] => Deoxyuridine-5'-Monophosphate [cytoplasm]
   Evidence: PMID 12657464, 14519855, 16194150